A KEGG organism pathway
Organism: Legionella pneumophila subsp. pneumophila Lorraine (serogroup 1) (Prokaryotes > Bacteria > other Gammaproteobacteria > Legionella) (part 1 of 2)
The steps and any description are KEGG's general ones. This genome's genes are matched to them by orthology.

Reaction sequence 1:
Step 1: 5-Phospho-alpha-D-ribose 1-diphosphate <=> 1-(5-Phospho-D-ribosyl)-ATP. 1-(5-Phospho-D-ribosyl)-ATP + Diphosphate <=> ATP + 5-Phospho-alpha-D-ribose 1-diphosphate (R01071, EC 2.4.2.17). Catalysed by ATP phosphoribosyltransferase: hisG (LPO_1215).
Step 2: 1-(5-Phospho-D-ribosyl)-ATP <=> Phosphoribosyl-AMP. 1-(5-Phospho-D-ribosyl)-ATP + H2O <=> Phosphoribosyl-AMP + Diphosphate (R04035, EC 3.6.1.31). Catalysed by phosphoribosyl-AMP cyclohydrolase / phosphoribosyl-ATP pyrophosphohydrolase: hisI (LPO_1208).
Step 3: Phosphoribosyl-AMP <=> 5-(5-Phospho-D-ribosylaminoformimino)-1-(5-phosphoribosyl)-imidazole-4-carboxamide. Phosphoribosyl-AMP + H2O <=> 5-(5-Phospho-D-ribosylaminoformimino)-1-(5-phosphoribosyl)-imidazole-4-carboxamide (R04037, EC 3.5.4.19). Catalysed by phosphoribosyl-AMP cyclohydrolase / phosphoribosyl-ATP pyrophosphohydrolase: hisI.
Step 4: 5-(5-Phospho-D-ribosylaminoformimino)-1-(5-phosphoribosyl)-imidazole-4-carboxamide <=> N-(5'-Phospho-D-1'-ribulosylformimino)-5-amino-1-(5''-phospho-D-ribosyl)-4-imidazolecarboxamide (R04640, EC 5.3.1.16). Catalysed by phosphoribosylformimino-5-aminoimidazole carboxamide ribotide isomerase: hisA (LPO_1210).
Step 5: N-(5'-Phospho-D-1'-ribulosylformimino)-5-amino-1-(5''-phospho-D-ribosyl)-4-imidazolecarboxamide <=> D-erythro-1-(Imidazol-4-yl)glycerol 3-phosphate. N-(5'-Phospho-D-1'-ribulosylformimino)-5-amino-1-(5''-phospho-D-ribosyl)-4-imidazolecarboxamide + L-Glutamine <=> D-erythro-1-(Imidazol-4-yl)glycerol 3-phosphate + 1-(5'-Phosphoribosyl)-5-amino-4-imidazolecarboxamide + L-Glutamate (R04558, EC 4.3.2.10). Catalysed by imidazole glycerol-phosphate synthase subunit HisF: hisF (LPO_0830), hisF (LPO_1209); imidazole glycerol-phosphate synthase subunit HisH: hisH (LPO_0831), hisH (LPO_1211).
Step 6: D-erythro-1-(Imidazol-4-yl)glycerol 3-phosphate <=> 3-(Imidazol-4-yl)-2-oxopropyl phosphate. D-erythro-1-(Imidazol-4-yl)glycerol 3-phosphate <=> 3-(Imidazol-4-yl)-2-oxopropyl phosphate + H2O (R03457, EC 4.2.1.19). Catalysed by imidazoleglycerol-phosphate dehydratase / histidinol-phosphatase: hisB (LPO_1212).
Step 7: 3-(Imidazol-4-yl)-2-oxopropyl phosphate <=> L-Histidinol phosphate. L-Histidinol phosphate + 2-Oxoglutarate <=> 3-(Imidazol-4-yl)-2-oxopropyl phosphate + L-Glutamate (R03243, EC 2.6.1.9). Catalysed by histidinol-phosphate aminotransferase: hisC (LPO_1213), hisC (LPO_2096).
Step 8: L-Histidinol phosphate <=> L-Histidinol. L-Histidinol phosphate + H2O <=> L-Histidinol + Orthophosphate (R03013, EC 3.1.3.15). Catalysed by imidazoleglycerol-phosphate dehydratase / histidinol-phosphatase: hisB.
Step 9: L-Histidinol <=> L-Histidinal. L-Histidinol + NAD+ <=> L-Histidinal + NADH + H+ (R03012, EC 1.1.1.23). Catalysed by histidinol dehydrogenase: hisD (LPO_1214).
Step 10: L-Histidinal <=> L-Histidine. L-Histidinal + H2O + NAD+ <=> L-Histidine + NADH + H+ (R01163, EC 1.1.1.23). Catalysed by histidinol dehydrogenase: hisD.

Reaction sequence 2:
Step 1: L-Glutamate <=> L-Glutamyl-tRNA(Glu). tRNA(Glu) + L-Glutamate + ATP <=> L-Glutamyl-tRNA(Glu) + Diphosphate + AMP (R05578, EC 6.1.1.17). Catalysed by glutamyl-tRNA synthetase: gltX (LPO_1987).
Step 2: L-Glutamyl-tRNA(Glu) <=> (S)-4-Amino-5-oxopentanoate. L-Glutamyl-tRNA(Glu) + NADPH + H+ <=> (S)-4-Amino-5-oxopentanoate + tRNA(Glu) + NADP+ (R04109, EC 1.2.1.70). Catalysed by glutamyl-tRNA reductase: hemA (LPO_2413).
Step 3: (S)-4-Amino-5-oxopentanoate <=> 5-Aminolevulinate. 5-Aminolevulinate <=> (S)-4-Amino-5-oxopentanoate (R02272, EC 5.4.3.8). Catalysed by glutamate-1-semialdehyde 2,1-aminomutase: hemL (LPO_1548).
Step 4: 5-Aminolevulinate <=> Porphobilinogen. 2 5-Aminolevulinate <=> Porphobilinogen + 2 H2O (R00036, EC 4.2.1.24). Catalysed by porphobilinogen synthase: hemB (LPO_1859).
Step 5: Porphobilinogen <=> Hydroxymethylbilane. 4 Porphobilinogen + H2O <=> Hydroxymethylbilane + 4 Ammonia (R00084, EC 2.5.1.61). Catalysed by hydroxymethylbilane synthase: hemC (LPO_3022).
Step 6: Hydroxymethylbilane <=> Uroporphyrinogen III. Hydroxymethylbilane <=> Uroporphyrinogen III + H2O (R03165, EC 4.2.1.75). Catalysed by uroporphyrinogen-III synthase: hemD (LPO_3023).
Step 7: Uroporphyrinogen III <=> Coproporphyrinogen III. Uroporphyrinogen III <=> Coproporphyrinogen III + 4 CO2 (R03197, EC 4.1.1.37). Catalysed by uroporphyrinogen decarboxylase: hemE (LPO_2128).
Step 8: Coproporphyrinogen III <=> Protoporphyrinogen IX. Coproporphyrinogen III + Oxygen <=> Protoporphyrinogen IX + 2 CO2 + 2 H2O (R03220, EC 1.3.3.3). Catalysed by coproporphyrinogen III oxidase: hemF (LPO_1240).
Step 9: Protoporphyrinogen IX => Protoporphyrin. Protoporphyrinogen IX + 3 Acceptor <=> Protoporphyrin + 3 Reduced acceptor (R12605, EC 1.3.99.-). Catalysed by protoporphyrinogen IX oxidase: LPO_1550.
Step 10: Protoporphyrin <=> Heme. Protoporphyrin + Fe2+ <=> Heme + 2 H+ (R00310, EC 4.98.1.1). Catalysed by protoporphyrin/coproporphyrin ferrochelatase: hemZ (LPO_0485).

Reaction sequence 3:
Step 1: Phosphoenolpyruvate + D-Erythrose 4-phosphate <=> 2-Dehydro-3-deoxy-D-arabino-heptonate 7-phosphate. Phosphoenolpyruvate + D-Erythrose 4-phosphate + H2O <=> 2-Dehydro-3-deoxy-D-arabino-heptonate 7-phosphate + Orthophosphate (R01826, EC 2.5.1.54). Catalysed by 3-deoxy-7-phosphoheptulonate synthase: dhs (LPO_2127), aroF (LPO_2737).
Step 2: 2-Dehydro-3-deoxy-D-arabino-heptonate 7-phosphate <=> 3-Dehydroquinate. 2-Dehydro-3-deoxy-D-arabino-heptonate 7-phosphate <=> 3-Dehydroquinate + Orthophosphate (R03083, EC 4.2.3.4). Catalysed by 3-dehydroquinate synthase: aroB (LPO_1017).
Step 3: 3-Dehydroquinate <=> 3-Dehydroshikimate. 3-Dehydroquinate <=> 3-Dehydroshikimate + H2O (R03084, EC 4.2.1.10). Catalysed by 3-dehydroquinate dehydratase II: aroQ (LPO_0531).
Step 4: 3-Dehydroshikimate <=> Shikimate. Shikimate + NADP+ <=> 3-Dehydroshikimate + NADPH + H+ (R02413, EC 1.1.1.25). Catalysed by shikimate dehydrogenase: aroE (LPO_3100).
Step 5: Shikimate <=> Shikimate 3-phosphate. ATP + Shikimate <=> ADP + Shikimate 3-phosphate (R02412, EC 2.7.1.71). Catalysed by shikimate kinase: aroK (LPO_1016), aroK (LPO_p0034).
Step 6: Shikimate 3-phosphate <=> 5-O-(1-Carboxyvinyl)-3-phosphoshikimate. Phosphoenolpyruvate + Shikimate 3-phosphate <=> Orthophosphate + 5-O-(1-Carboxyvinyl)-3-phosphoshikimate (R03460, EC 2.5.1.19). Catalysed by 3-phosphoshikimate 1-carboxyvinyltransferase: aroA (LPO_1416).
Step 7: 5-O-(1-Carboxyvinyl)-3-phosphoshikimate <=> Chorismate. 5-O-(1-Carboxyvinyl)-3-phosphoshikimate <=> Chorismate + Orthophosphate (R01714, EC 4.2.3.5). Catalysed by chorismate synthase: aroC (LPO_2374).

Reaction sequence 4:
Step 1: Chorismate <=> Anthranilate. Chorismate + Ammonia <=> Anthranilate + Pyruvate + H2O (R00985, EC 4.1.3.27). Catalysed by anthranilate synthase component II: trpG (LPO_0913); anthranilate synthase: trpE (LPO_1773). Alternatively: Chorismate + L-Glutamine <=> Anthranilate + Pyruvate + L-Glutamate (R00986, EC 4.1.3.27). Catalysed by anthranilate synthase component II: trpG; anthranilate synthase: trpE.
Step 2: Anthranilate <=> N-(5-Phospho-D-ribosyl)anthranilate. N-(5-Phospho-D-ribosyl)anthranilate + Diphosphate <=> Anthranilate + 5-Phospho-alpha-D-ribose 1-diphosphate (R01073, EC 2.4.2.18). Catalysed by anthranilate phosphoribosyltransferase: trpD (LPO_0912).
Step 3: N-(5-Phospho-D-ribosyl)anthranilate <=> 1-(2-Carboxyphenylamino)-1-deoxy-D-ribulose 5-phosphate (R03509, EC 5.3.1.24). Catalysed by phosphoribosylanthranilate isomerase: trpF (LPO_1289).
Step 4: 1-(2-Carboxyphenylamino)-1-deoxy-D-ribulose 5-phosphate <=> Indoleglycerol phosphate. 1-(2-Carboxyphenylamino)-1-deoxy-D-ribulose 5-phosphate <=> Indoleglycerol phosphate + CO2 + H2O (R03508, EC 4.1.1.48). Catalysed by indole-3-glycerol phosphate synthase: trpC (LPO_0911).
Step 5: Indoleglycerol phosphate <=> L-Tryptophan. L-Serine + Indoleglycerol phosphate <=> L-Tryptophan + D-Glyceraldehyde 3-phosphate + H2O (R02722, EC 4.2.1.20). Catalysed by tryptophan synthase alpha chain: trpA (LPO_1291); tryptophan synthase beta chain: trpB (LPO_1290).

Reaction sequence 5:
Step 1: D-Glucose 1-phosphate <=> dTDP-glucose. dTTP + D-Glucose 1-phosphate <=> Diphosphate + dTDP-glucose (R02328, EC 2.7.7.24). Catalysed by glucose-1-phosphate thymidylyltransferase: rmlA (LPO_0841).
Step 2: dTDP-glucose <=> dTDP-4-oxo-6-deoxy-D-glucose. dTDP-glucose <=> dTDP-4-oxo-6-deoxy-D-glucose + H2O (R06513, EC 4.2.1.46). Catalysed by dTDP-glucose 4,6-dehydratase: rmlB (LPO_0839).
Step 3: dTDP-4-oxo-6-deoxy-D-glucose <=> dTDP-4-dehydro-beta-L-rhamnose (R06514, EC 5.1.3.13). Catalysed by dTDP-4-dehydrorhamnose 3,5-epimerase: rmlC (LPO_0837).
Step 4: dTDP-4-dehydro-beta-L-rhamnose <=> dTDP-L-rhamnose. dTDP-L-rhamnose + NADP+ <=> dTDP-4-dehydro-beta-L-rhamnose + NADPH + H+ (R02777, EC 1.1.1.133). Catalysed by dTDP-4-dehydrorhamnose reductase: rmlD (LPO_0838).

Reaction sequence 6 (genes listed for only part of it):
Step 1: Dimethylallyl diphosphate + Isopentenyl diphosphate <=> Geranyl diphosphate. Dimethylallyl diphosphate + Isopentenyl diphosphate <=> Diphosphate + Geranyl diphosphate (R01658, EC 2.5.1.1). Catalysed by farnesyl diphosphate synthase: ispA (LPO_2407).
Step 2: Geranyl diphosphate + Isopentenyl diphosphate <=> trans,trans-Farnesyl diphosphate. Geranyl diphosphate + Isopentenyl diphosphate <=> Diphosphate + trans,trans-Farnesyl diphosphate (R02003, EC 2.5.1.10). Catalysed by farnesyl diphosphate synthase: ispA.
Step 3: trans,trans-Farnesyl diphosphate + Isopentenyl diphosphate <=> Geranylgeranyl diphosphate. Reaction R02061. No gene is listed for this step.

Reaction sequence 7 (genes listed for only part of it):
Step 1: GTP <=> 2,5-Diamino-6-(5-phospho-D-ribosylamino)pyrimidin-4(3H)-one. GTP + 4 H2O <=> Formate + 2,5-Diamino-6-(5-phospho-D-ribosylamino)pyrimidin-4(3H)-one + 2 Orthophosphate (R00425, EC 3.5.4.25). Catalysed by 3,4-dihydroxy 2-butanone 4-phosphate synthase / GTP cyclohydrolase II: ribA (LPO_1195).
Step 2: 2,5-Diamino-6-(5-phospho-D-ribosylamino)pyrimidin-4(3H)-one <=> 5-Amino-6-(5'-phosphoribosylamino)uracil. 2,5-Diamino-6-(5-phospho-D-ribosylamino)pyrimidin-4(3H)-one + H2O <=> 5-Amino-6-(5'-phosphoribosylamino)uracil + Ammonia (R03459, EC 3.5.4.26). Catalysed by diaminohydroxyphosphoribosylaminopyrimidine deaminase / 5-amino-6-(5-phosphoribosylamino)uracil reductase: ribD (LPO_1193).
Step 3: 5-Amino-6-(5'-phosphoribosylamino)uracil <=> 5-Amino-6-(5'-phospho-D-ribitylamino)uracil. 5-Amino-6-(5'-phospho-D-ribitylamino)uracil + NADP+ <=> 5-Amino-6-(5'-phosphoribosylamino)uracil + NADPH + H+ (R03458, EC 1.1.1.193). Catalysed by diaminohydroxyphosphoribosylaminopyrimidine deaminase / 5-amino-6-(5-phosphoribosylamino)uracil reductase: ribD.
Step 4: 5-Amino-6-(5'-phospho-D-ribitylamino)uracil <=> 5-Amino-6-(1-D-ribitylamino)uracil. Reaction R07280. No gene is listed for this step.
Step 5: New starting compound: D-Ribulose 5-phosphate <=> L-3,4-Dihydroxybutan-2-one 4-phosphate. D-Ribulose 5-phosphate <=> L-3,4-Dihydroxybutan-2-one 4-phosphate + Formate (R07281, EC 4.1.99.12). Catalysed by 3,4-dihydroxy 2-butanone 4-phosphate synthase / GTP cyclohydrolase II: ribA.
Step 6: 5-Amino-6-(1-D-ribitylamino)uracil + L-3,4-Dihydroxybutan-2-one 4-phosphate <=> 6,7-Dimethyl-8-(D-ribityl)lumazine. 5-Amino-6-(1-D-ribitylamino)uracil + L-3,4-Dihydroxybutan-2-one 4-phosphate <=> 6,7-Dimethyl-8-(D-ribityl)lumazine + 2 H2O + Orthophosphate (R04457, EC 2.5.1.78). Catalysed by 6,7-dimethyl-8-ribityllumazine synthase: ribH (LPO_1196).
Step 7: 6,7-Dimethyl-8-(D-ribityl)lumazine <=> Riboflavin. 2 6,7-Dimethyl-8-(D-ribityl)lumazine <=> Riboflavin + 5-Amino-6-(1-D-ribitylamino)uracil (R00066, EC 2.5.1.9). Catalysed by riboflavin synthase: ribE (LPO_1194).
Step 8: Riboflavin <=> FMN. ATP + Riboflavin <=> ADP + FMN (R00549, EC 2.7.1.26). Catalysed by riboflavin kinase / FMN adenylyltransferase: ribF (LPO_1020).
Step 9: FMN <=> FAD. ATP + FMN <=> Diphosphate + FAD (R00161, EC 2.7.7.2). Catalysed by riboflavin kinase / FMN adenylyltransferase: ribF.

Reaction sequence 8 (genes listed for only part of it):
Step 1: Chorismate <=> 4-Hydroxybenzoate. Reaction R01302. No gene is listed for this step.
Step 2: 4-Hydroxybenzoate + all-trans-Polyprenyl diphosphate <=> 4-Hydroxy-3-polyprenylbenzoate. all-trans-Polyprenyl diphosphate + 4-Hydroxybenzoate <=> 4-Hydroxy-3-polyprenylbenzoate + Diphosphate (R05000, EC 2.5.1.39). Catalysed by 4-hydroxybenzoate polyprenyltransferase: ubiA (LPO_1427).
Step 3: 4-Hydroxy-3-polyprenylbenzoate <=> 2-Polyprenylphenol. 2-Polyprenylphenol + CO2 <=> 4-Hydroxy-3-polyprenylbenzoate (R04985, EC 4.1.1.98). Catalysed by 4-hydroxy-3-polyprenylbenzoate decarboxylase: ubiD (LPO_3257); flavin prenyltransferase: ubiX (LPO_3188).
Step 4: 2-Polyprenylphenol <=> 2-Polyprenyl-6-hydroxyphenol. 2-Polyprenylphenol + NADPH + H+ + Oxygen <=> 2-Polyprenyl-6-hydroxyphenol + NADP+ + H2O (R08768, EC 1.14.13.240). Catalysed by 2-polyprenylphenol 6-hydroxylase: visC (LPO_0087).
Step 5: 2-Polyprenyl-6-hydroxyphenol <=> 2-Polyprenyl-6-methoxyphenol. 2-Polyprenyl-6-hydroxyphenol + S-Adenosyl-L-methionine <=> 2-Polyprenyl-6-methoxyphenol + S-Adenosyl-L-homocysteine (R08769, EC 2.1.1.222). Catalysed by 2-polyprenyl-6-hydroxyphenyl methylase / 3-demethylubiquinone-9 3-methyltransferase: ubiG (LPO_1733).
Step 6: 2-Polyprenyl-6-methoxyphenol <=> 2-Methoxy-6-all-trans-polyprenyl-1,4-benzoquinol. 2-Polyprenyl-6-methoxyphenol + Oxygen <=> 2-Methoxy-6-all-trans-polyprenyl-1,4-benzoquinol + H2O (R12658, EC 1.14.13.-). Catalysed by 2-octaprenyl-6-methoxyphenol hydroxylase: ubiH (LPO_0086).
Step 7: 2-Methoxy-6-all-trans-polyprenyl-1,4-benzoquinol <=> 5-Methoxy-2-methyl-3-(all-trans-polyprenyl)benzene-1,4-diol. S-Adenosyl-L-methionine + 2-Methoxy-6-all-trans-polyprenyl-1,4-benzoquinol <=> S-Adenosyl-L-homocysteine + 5-Methoxy-2-methyl-3-(all-trans-polyprenyl)benzene-1,4-diol (R09737, EC 2.1.1.201). Catalysed by demethylmenaquinone methyltransferase / 2-methoxy-6-polyprenyl-1,4-benzoquinol methylase: ubiE (LPO_3217).
Step 8: 5-Methoxy-2-methyl-3-(all-trans-polyprenyl)benzene-1,4-diol <=> 3-Demethylubiquinol. 5-Methoxy-2-methyl-3-(all-trans-polyprenyl)benzene-1,4-diol + Reduced acceptor + Oxygen <=> 3-Demethylubiquinol + Acceptor + H2O (R12067, EC 1.14.99.60). Catalysed by 3-demethoxyubiquinol 3-hydroxylase: LPO_0029.
Step 9: 3-Demethylubiquinol <=> Ubiquinol. S-Adenosyl-L-methionine + 3-Demethylubiquinol <=> S-Adenosyl-L-homocysteine + Ubiquinol (R12657, EC 2.1.1.64). Catalysed by 2-polyprenyl-6-hydroxyphenyl methylase / 3-demethylubiquinone-9 3-methyltransferase: ubiG.

Reaction sequence 9 (genes listed for only part of it):
Step 1: L-Aspartate <=> 4-Phospho-L-aspartate. ATP + L-Aspartate <=> ADP + 4-Phospho-L-aspartate (R00480, EC 2.7.2.4). Catalysed by bifunctional diaminopimelate decarboxylase / aspartate kinase: lysAC (LPO_1862).
Step 2: 4-Phospho-L-aspartate <=> L-Aspartate 4-semialdehyde. L-Aspartate 4-semialdehyde + Orthophosphate + NADP+ <=> 4-Phospho-L-aspartate + NADPH + H+ (R02291, EC 1.2.1.11). Catalysed by aspartate-semialdehyde dehydrogenase: asd (LPO_2373).
Step 3: L-Aspartate 4-semialdehyde <=> (2S,4S)-4-Hydroxy-2,3,4,5-tetrahydrodipicolinate. L-Aspartate 4-semialdehyde + Pyruvate <=> (2S,4S)-4-Hydroxy-2,3,4,5-tetrahydrodipicolinate + H2O (R10147, EC 4.3.3.7). Catalysed by 4-hydroxy-tetrahydrodipicolinate synthase: dapA (LPO_2390).
Step 4: (2S,4S)-4-Hydroxy-2,3,4,5-tetrahydrodipicolinate <=> 2,3,4,5-Tetrahydrodipicolinate. 2,3,4,5-Tetrahydrodipicolinate + NAD+ + H2O <=> (2S,4S)-4-Hydroxy-2,3,4,5-tetrahydrodipicolinate + NADH + H+ (R04198, EC 1.17.1.8). Catalysed by 4-hydroxy-tetrahydrodipicolinate reductase: dapB (LPO_0141). Alternatively: 2,3,4,5-Tetrahydrodipicolinate + NADP+ + H2O <=> (2S,4S)-4-Hydroxy-2,3,4,5-tetrahydrodipicolinate + NADPH + H+ (R04199, EC 1.17.1.8). Catalysed by 4-hydroxy-tetrahydrodipicolinate reductase: dapB.
Step 5: 2,3,4,5-Tetrahydrodipicolinate <=> LL-2,6-Diaminoheptanedioate. Reaction R07613. No gene is listed for this step.
Step 6: LL-2,6-Diaminoheptanedioate <=> meso-2,6-Diaminoheptanedioate (R02735, EC 5.1.1.7). Catalysed by diaminopimelate epimerase: dapF (LPO_0416).
Step 7: meso-2,6-Diaminoheptanedioate <=> L-Lysine. meso-2,6-Diaminoheptanedioate <=> L-Lysine + CO2 (R00451, EC 4.1.1.20). Catalysed by bifunctional diaminopimelate decarboxylase / aspartate kinase: lysAC.

Reaction sequence 10 (genes listed for only part of it):
Step 1: Ammonia <=> L-Glutamine. ATP + L-Glutamate + Ammonia <=> ADP + Orthophosphate + L-Glutamine (R00253, EC 6.3.1.2). Catalysed by glutamine synthetase: glnA (LPO_1353), LPO_2326.
Step 2: L-Glutamine <=> Carbamoyl phosphate. 2 ATP + L-Glutamine + HCO3- + H2O <=> 2 ADP + Orthophosphate + L-Glutamate + Carbamoyl phosphate (R00575, EC 6.3.5.5). Catalysed by carbamoyl-phosphate synthase large subunit: carB (LPO_2901); carbamoyl-phosphate synthase small subunit: carA (LPO_2123).
Step 3: Carbamoyl phosphate <=> L-Citrulline. Carbamoyl phosphate + L-Ornithine <=> Orthophosphate + L-Citrulline (R01398, EC 2.1.3.3). Catalysed by ornithine carbamoyltransferase: argF (LPO_0563).
Step 4: L-Citrulline <=> N-(L-Arginino)succinate. ATP + L-Citrulline + L-Aspartate <=> AMP + Diphosphate + N-(L-Arginino)succinate (R01954, EC 6.3.4.5). Catalysed by argininosuccinate synthase: argG (LPO_0561).
Step 5: N-(L-Arginino)succinate <=> L-Arginine. N-(L-Arginino)succinate <=> Fumarate + L-Arginine (R01086, EC 4.3.2.1). Catalysed by argininosuccinate lyase: argH (LPO_0562).
Step 6: L-Arginine <=> CO2 + Ammonia. Reaction R13308. No gene is listed for this step.

Reaction sequence 11 (genes listed for only part of it):
Step 1: Acetyl-CoA + Oxaloacetate <=> Citrate. Citrate + CoA <=> Acetyl-CoA + H2O + Oxaloacetate (R00351, EC 2.3.3.1, 2.3.3.5). Catalysed by citrate synthase: gltA (LPO_1412); 2-methylcitrate synthase: prpC (LPO_1543).
Step 2: Citrate <=> cis-Aconitate. Citrate <=> cis-Aconitate + H2O (R01325, EC 4.2.1.3). Catalysed by aconitate hydratase: acnA (LPO_1728).
Step 3: cis-Aconitate <=> Isocitrate. Isocitrate <=> cis-Aconitate + H2O (R01900, EC 4.2.1.3). Catalysed by aconitate hydratase: acnA.
Step 4: Isocitrate <=> Glyoxylate. Reaction R00479. No gene is listed for this step.
Step 5: Acetyl-CoA + Glyoxylate => (S)-Malate. Reaction R00472 or R00473 then R10612. No gene is listed for this step.
Step 6: (S)-Malate <=> Oxaloacetate. (S)-Malate + NAD+ <=> Oxaloacetate + NADH + H+ (R00342, EC 1.1.1.37). Catalysed by malate dehydrogenase: mdh (LPO_2431).

Reaction sequence 12 (genes listed for only part of it):
Step 1: Acetyl-CoA <=> Acetoacetyl-CoA. 2 Acetyl-CoA <=> CoA + Acetoacetyl-CoA (R00238, EC 2.3.1.16, 2.3.1.9). Catalysed by acetyl-CoA C-acetyltransferase: yfcY (LPO_1617), atoB (LPO_1886); acetyl-CoA acyltransferase: fadA (LPO_1338).
Step 2: Acetoacetyl-CoA + Acetyl-CoA <=> (S)-3-Hydroxy-3-methylglutaryl-CoA. Reaction R01978. No gene is listed for this step.
Step 3: (S)-3-Hydroxy-3-methylglutaryl-CoA <=> (R)-Mevalonate. Reaction R02082. No gene is listed for this step.
Step 4: (R)-Mevalonate <=> (R)-5-Phosphomevalonate. ATP + (R)-Mevalonate <=> ADP + (R)-5-Phosphomevalonate (R02245, EC 2.7.1.36). Catalysed by mevalonate kinase: LPO_2142.
Step 5: (R)-5-Phosphomevalonate <=> (R)-5-Diphosphomevalonate. Reaction R03245. No gene is listed for this step.
Step 6: (R)-5-Diphosphomevalonate <=> Isopentenyl diphosphate. ATP + (R)-5-Diphosphomevalonate <=> ADP + Orthophosphate + Isopentenyl diphosphate + CO2 (R01121, EC 4.1.1.33). Catalysed by diphosphomevalonate decarboxylase: LPO_2143.
Step 7: Isopentenyl diphosphate <=> Dimethylallyl diphosphate (R01123, EC 5.3.3.2). Catalysed by isopentenyl-diphosphate Delta-isomerase: fni (LPO_2154).

Reaction sequence 13 (genes listed for only part of it):
Step 1: L-Valine <=> 3-Methyl-2-oxobutanoic acid. Reaction R01214. No gene is listed for this step.
Step 2: 3-Methyl-2-oxobutanoic acid <=> 2-Dehydropantoate. 5,10-Methylenetetrahydrofolate + 3-Methyl-2-oxobutanoic acid + H2O <=> Tetrahydrofolate + 2-Dehydropantoate (R01226, EC 2.1.2.11). Catalysed by 3-methyl-2-oxobutanoate hydroxymethyltransferase: panB (LPO_2940).
Step 3: 2-Dehydropantoate <=> (R)-Pantoate. Reaction R02472. No gene is listed for this step.
Step 4: New starting compound: L-Aspartate <=> beta-Alanine. L-Aspartate <=> beta-Alanine + CO2 (R00489, EC 4.1.1.11). Catalysed by aspartate 1-decarboxylase: panD (LPO_3252).
Step 5: (R)-Pantoate + beta-Alanine <=> Pantothenate. ATP + (R)-Pantoate + beta-Alanine <=> AMP + Diphosphate + Pantothenate (R02473, EC 6.3.2.1). Catalysed by pantoate--beta-alanine ligase: panC (LPO_2941).

Further reactions:
* 3-Oxo-OPC8-CoA <=> OPC6-CoA. OPC6-CoA + Acetyl-CoA <=> CoA + 3-Oxo-OPC8-CoA (R07891, EC 2.3.1.16). Catalysed by acetyl-CoA acyltransferase: fadA.
* 3-Oxo-OPC6-CoA <=> OPC4-CoA. OPC4-CoA + Acetyl-CoA <=> CoA + 3-Oxo-OPC6-CoA (R07895, EC 2.3.1.16). Catalysed by acetyl-CoA acyltransferase: fadA.
* 3-Oxo-OPC4-CoA <=> (+)-7-Isojasmonic acid CoA. (+)-7-Isojasmonic acid CoA + Acetyl-CoA <=> CoA + 3-Oxo-OPC4-CoA (R07899, EC 2.3.1.16). Catalysed by acetyl-CoA acyltransferase: fadA.
* (S)-3-Hydroxy-3-methylglutaryl-CoA <=> (R)-Mevalonate. (R)-Mevalonate + CoA + 2 NAD+ <=> (S)-3-Hydroxy-3-methylglutaryl-CoA + 2 NADH + 2 H+ (R02081, EC 1.1.1.88). Catalysed by hydroxymethylglutaryl-CoA reductase: mvaA (LPO_2155).
* trans-Anhydromevalonate 5-phosphate <=> Isopentenyl phosphate. trans-Anhydromevalonate 5-phosphate <=> Isopentenyl phosphate + CO2 (R12895, EC 4.1.1.126). Catalysed by flavin prenyltransferase: ubiX.
* 2-Phosphoglycolate <=> Glycolate. 2-Phosphoglycolate + H2O <=> Glycolate + Orthophosphate (R01334, EC 3.1.3.18). Catalysed by phosphoglycolate phosphatase: LPO_2366.
* Glycine <=> L-Serine. 5,10-Methylenetetrahydrofolate + Glycine + H2O <=> Tetrahydrofolate + L-Serine (R00945, EC 2.1.2.1). Catalysed by glycine hydroxymethyltransferase: glyA (LPO_0806).
* Glycine <=> Ammonia. Glycine + Tetrahydrofolate + NAD+ <=> 5,10-Methylenetetrahydrofolate + Ammonia + CO2 + NADH + H+ (R01221, EC 1.4.1.27). Catalysed by glycine cleavage system P protein (glycine dehydrogenase) subunit 1: gcsA (LPO_0123); glycine cleavage system P protein (glycine dehydrogenase) subunit 2: gcsB (LPO_0121); dihydrolipoyl dehydrogenase: lpd (LPO_1515); glycine cleavage system T protein (aminomethyltransferase): gcvT (LPO_0125); glycine cleavage system H protein: gcvH (LPO_0124).
* Demethylmenaquinol <=> Menaquinol. Demethylmenaquinol + S-Adenosyl-L-methionine <=> Menaquinol + S-Adenosyl-L-homocysteine (R09736, EC 2.1.1.163). Catalysed by demethylmenaquinone methyltransferase / 2-methoxy-6-polyprenyl-1,4-benzoquinol methylase: ubiE.
* D-Fructose 6-phosphate <=> D-Mannose 6-phosphate. D-Mannose 6-phosphate <=> D-Fructose 6-phosphate (R00772, EC 5.3.1.8). Catalysed by mannose-1-phosphate guanylyltransferase / mannose-6-phosphate isomerase: cpsB (LPO_3192).
* D-Mannose 6-phosphate <=> D-Mannose 1-phosphate (R01818, EC 5.4.2.8). Catalysed by phosphomannomutase / phosphoglucomutase: algC (LPO_2675).
* D-Mannose 1-phosphate <=> GDP-mannose. GTP + D-Mannose 1-phosphate <=> Diphosphate + GDP-mannose (R00885, EC 2.7.7.13). Catalysed by mannose-1-phosphate guanylyltransferase / mannose-6-phosphate isomerase: cpsB.
* Uroporphyrinogen III <=> Precorrin 2. 2 S-Adenosyl-L-methionine + Uroporphyrinogen III <=> 2 S-Adenosyl-L-homocysteine + Precorrin 2 (R03194, EC 2.1.1.107). Catalysed by uroporphyrin-III C-methyltransferase: hemX (LPO_3024).
* Anthraniloyl-CoA <=> 2-Methylquinolin-4-ol. Anthraniloyl-CoA + 2 Malonyl-CoA <=> 2-Methylquinolin-4-ol + 3 CO2 + 3 CoA (R12049, EC 2.3.1.-). Catalysed by acyl carrier protein: acp (LPO_1392), LPO_2305.
* Indoleglycerol phosphate <=> Indole. Indoleglycerol phosphate <=> Indole + D-Glyceraldehyde 3-phosphate (R02340, EC 4.2.1.20). Catalysed by tryptophan synthase alpha chain: trpA; tryptophan synthase beta chain: trpB.
* L-Methionine <=> S-Adenosyl-L-methionine. Orthophosphate + Diphosphate + S-Adenosyl-L-methionine <=> ATP + L-Methionine + H2O (R00177, EC 2.5.1.6). Catalysed by S-adenosylmethionine synthetase: metK (LPO_2122).
* O-Phospho-L-homoserine <=> L-Threonine. O-Phospho-L-homoserine + H2O <=> L-Threonine + Orthophosphate (R01466, EC 4.2.3.1). Catalysed by threonine synthase: thrC (LPO_1677).
* L-Lysine <=> N6-Hydroxy-L-lysine. L-Lysine + Oxygen + NADPH + H+ <=> N6-Hydroxy-L-lysine + NADP+ + H2O (R00448, EC 1.14.13.59). Catalysed by lysine N6-hydroxylase: iucD (LPO_2065).
* Prephenate <=> Phenylpyruvate. Prephenate <=> Phenylpyruvate + H2O + CO2 (R01373, EC 4.2.1.51). Catalysed by prephenate dehydratase: LPO_2738.
* Phenylpyruvate <=> L-Phenylalanine. L-Phenylalanine + 2-Oxoglutarate <=> Phenylpyruvate + L-Glutamate (R00694, EC 2.6.1.1, 2.6.1.9). Catalysed by aspartate aminotransferase: LPO_0079, LPO_2614, aspB (LPO_2740); histidinol-phosphate aminotransferase: hisC.
* N5-Citryl-D-ornithine + Citrate <=> Staphyloferrin A. N5-Citryl-D-ornithine + Citrate + ATP <=> Staphyloferrin A + AMP + Diphosphate (R12354, EC 6.3.2.57). Catalysed by staphyloferrin A synthase: FrgA (LPO_1303).
* L-Arogenate <=> L-Phenylalanine. L-Arogenate <=> L-Phenylalanine + H2O + CO2 (R00691, EC 4.2.1.51). Catalysed by prephenate dehydratase: LPO_2738.
* O-Acetyl-L-serine + Hydrogen sulfide <=> L-Cysteine. O-Acetyl-L-serine + Hydrogen sulfide <=> L-Cysteine + Acetate (R00897, EC 2.5.1.47). Catalysed by cysteine synthase: cysK (LPO_3279).
* L-Glutamate + L-Cysteine => gamma-L-Glutamyl-L-cysteine. ATP + L-Glutamate + L-Cysteine <=> ADP + Orthophosphate + gamma-L-Glutamyl-L-cysteine (R00894, EC 6.3.2.2). Catalysed by glutamate---cysteine ligase: gshA (LPO_1913).
* trans,trans-Farnesyl diphosphate <=> di-trans,poly-cis-Undecaprenyl diphosphate. trans,trans-Farnesyl diphosphate + 8 Isopentenyl diphosphate <=> di-trans,poly-cis-Undecaprenyl diphosphate + 8 Diphosphate (R06447, EC 2.5.1.31). Catalysed by undecaprenyl diphosphate synthase: uppS (LPO_0572).
* trans,trans-Farnesyl diphosphate <=> all-trans-Octaprenyl diphosphate. trans,trans-Farnesyl diphosphate + 5 Isopentenyl diphosphate <=> all-trans-Octaprenyl diphosphate + 5 Diphosphate (R09248, EC 2.5.1.90). Catalysed by octaprenyl-diphosphate synthase: ispB (LPO_2934).
* Acyl-carrier protein + Malonyl-CoA <=> Malonyl-[acyl-carrier protein]. Malonyl-CoA + Acyl-carrier protein <=> CoA + Malonyl-[acyl-carrier protein] (R01626, EC 2.3.1.39). Catalysed by [acyl-carrier-protein] S-malonyltransferase: fabD (LPO_1390), LPO_2621.
* Acetyl-CoA <=> Malonyl-CoA. ATP + Acetyl-CoA + HCO3- <=> ADP + Orthophosphate + Malonyl-CoA (R00742, EC 6.4.1.2). Catalysed by acetyl-CoA carboxylase, biotin carboxylase subunit: accC (LPO_0529); acetyl-CoA carboxylase carboxyl transferase subunit alpha: accA (LPO_0864); acetyl-CoA carboxylase carboxyl transferase subunit beta: accD (LPO_1326); acetyl-CoA carboxylase biotin carboxyl carrier protein: accB (LPO_0530).
* Acetate <=> Acetyl-CoA. ATP + Acetate + CoA <=> AMP + Diphosphate + Acetyl-CoA (R00235, EC 6.2.1.1). Catalysed by acetyl-CoA synthetase: acsB (LPO_0135).
* Propanoyl-CoA + Acetyl-CoA <=> 2-Methylacetoacetyl-CoA. Propanoyl-CoA + Acetyl-CoA <=> CoA + 2-Methylacetoacetyl-CoA (R00927, EC 2.3.1.16). Catalysed by acetyl-CoA acyltransferase: fadA.
* Malonyl-CoA <=> Dodecanoyl-[acyl-carrier protein]. Malonyl-CoA + Acetyl-CoA <=> Dodecanoyl-[acyl-carrier protein] (R11671). Catalysed by 3-oxoacyl-[acyl-carrier protein] reductase: fabG (LPO_1391), fabG (LPO_2301); enoyl-[acyl-carrier protein] reductase I: fabI (LPO_1920), fabI (LPO_2824); [acyl-carrier-protein] S-malonyltransferase: fabD, LPO_2621.
* L-Aspartate <=> Oxaloacetate. L-Aspartate + 2-Oxoglutarate <=> Oxaloacetate + L-Glutamate (R00355, EC 2.6.1.1). Catalysed by aspartate aminotransferase: LPO_0079, LPO_2614, aspB.
* Pyruvate <=> Phosphoenolpyruvate. ATP + Pyruvate + H2O <=> AMP + Phosphoenolpyruvate + Orthophosphate (R00199, EC 2.7.9.2). Catalysed by pyruvate, water dikinase: ppsA (LPO_0883).
* Pyruvate <=> Phosphoenolpyruvate. ATP + Pyruvate <=> ADP + Phosphoenolpyruvate (R00200, EC 2.7.1.40). Catalysed by pyruvate kinase: pykA (LPO_0149).
* Pyruvate <=> Acetyl-CoA. Pyruvate + CoA + NAD+ <=> Acetyl-CoA + CO2 + NADH + H+ (R00209, EC 1.2.1.104). Catalysed by pyruvate dehydrogenase E1 component: aceE (LPO_1517); dihydrolipoyl dehydrogenase: lpd; pyruvate dehydrogenase E2 component (dihydrolipoyllysine-residue acetyltransferase): aceF (LPO_1516).

Name of this pathway: Biosynthesis of secondary metabolites - Legionella pneumophila subsp. pneumophila Lorraine (serogroup 1)
KEGG pathway lpo01110
Class: Pathway map
